A KEGG organism pathway
Organism: Platalea leucorodia (Eurasian spoonbill) (Eukaryotes > Animals > Birds > Pelecaniformes)
Genes are placed on KEGG's reference pathway by orthology. The organism may not use every step.
Only part of this genome's gene assignments is listed here.

[Reaction sequence 1 (genes listed for only part of it)]
1. Glycerone phosphate <=> D-Glyceraldehyde 3-phosphate. D-Glyceraldehyde 3-phosphate <=> Glycerone phosphate (R01015, EC 5.3.1.1). Catalysed by triosephosphate isomerase (TIM): TPI1 (309601397).
2. D-Glyceraldehyde 3-phosphate <=> 3-Phospho-D-glyceroyl phosphate. Reaction R01061 or R01063.
3. 3-Phospho-D-glyceroyl phosphate <=> 3-Phospho-D-glycerate. Reaction R01512.
4. 3-Phospho-D-glycerate <=> 2-Phospho-D-glycerate. 2-Phospho-D-glycerate <=> 3-Phospho-D-glycerate (R01518, EC 5.4.2.11). Catalysed by 2,3-bisphosphoglycerate-dependent phosphoglycerate mutase: PGAM1 (309589182).
5. 2-Phospho-D-glycerate <=> Phosphoenolpyruvate. 2-Phospho-D-glycerate <=> Phosphoenolpyruvate + H2O (R00658, EC 4.2.1.11). Catalysed by enolase 4: ENO4 (309589029).
6. Phosphoenolpyruvate => Pyruvate. ATP + Pyruvate <=> ADP + Phosphoenolpyruvate (R00200, EC 2.7.1.40). Catalysed by pyruvate kinase: PKM (309595352).

[Further reactions]
L-Citrulline + L-Aspartate => N-(L-Arginino)succinate. ATP + L-Citrulline + L-Aspartate <=> AMP + Diphosphate + N-(L-Arginino)succinate (R01954, EC 6.3.4.5). Catalysed by argininosuccinate synthase: ASS1 (309597853).
L-Threonine => 2-Oxobutanoate. L-Threonine <=> 2-Oxobutanoate + Ammonia (R00996, EC 4.3.1.19). Catalysed by threonine dehydratase: LOC309589202 (309589202).
L-Methionine => S-Adenosyl-L-methionine. Orthophosphate + Diphosphate + S-Adenosyl-L-methionine <=> ATP + L-Methionine + H2O (R00177, EC 2.5.1.6). Catalysed by S-adenosylmethionine synthetase: MAT2B (309596248), LOC309601634 (309601634), LOC309602552 (309602552), LOC309602886 (309602886).
O-Phospho-L-serine => L-Serine. O-Phospho-L-serine + H2O <=> L-Serine + Orthophosphate (R00582, EC 3.1.3.3). Catalysed by phosphoserine phosphatase: PSPH (309598097).
Citrate <=> Isocitrate (R01324, EC 4.2.1.3). Catalysed by aconitate hydratase: ACO2 (309589795), ACO1 (309602298).
L-Serine + L-Homocysteine => L-Cystathionine. L-Serine + L-Homocysteine <=> L-Cystathionine + H2O (R01290, EC 4.2.1.22). Catalysed by cystathionine beta-synthase: LOC309586745 (309586745).
Pyruvate => Oxaloacetate. ATP + Pyruvate + HCO3- <=> ADP + Orthophosphate + Oxaloacetate (R00344, EC 6.4.1.1). Catalysed by pyruvate carboxylase: LOC309604216 (309604216).
L-Serine => Pyruvate. L-Serine <=> Pyruvate + Ammonia (R00220, EC 4.3.1.19). Catalysed by threonine dehydratase: LOC309589202.

The pathway described above: Biosynthesis of amino acids - Platalea leucorodia (Eurasian spoonbill)
KEGG pathway plec01230
Class: Pathway map
